S1SBMLmodel (Benjamin-Reyes-S/MitoCore-curation-workflow): Lysine degradation (L-pipecolate pathway)
Organism: Homo sapiens
9 reactions and 4 genes.

1. LYSOXc MitoCore L-Lysine + Oxygen + H2O --> 6-Amino-2-oxohexanoate + Ammonia + Hydrogen peroxide (LYSOXc_MitoCore), EC 1.4.3.14
   H2O + Oxygen + L-Lysine -> Hydrogen peroxide + Ammonia + 6-Amino-2-oxohexanoate  (cytosol)
   Genes: unknown gene

2. PPD2CSPc MitoCore 6-Amino-2-oxohexanoate --> delta1-Piperideine-2-carboxylate + H2O (PPD2CSPc_MitoCore)
   6-Amino-2-oxohexanoate <-> H2O + delta1-Piperideine-2-carboxylate  (cytosol)
   Genes: Non-Enzymatic

3. 1PPDCRc MitoCore delta1-Piperideine-2-carboxylate + NADH + H+ --> L-Pipecolate + NAD+ (1PPDCRc_MitoCore), EC 1.5.1.1, 1.5.1.21
   H + delta1-Piperideine-2-carboxylate + NADH -> L-Pipecolate + NAD  (cytosol)
   Genes: unknown gene

4. LPCOXc MitoCore L-Pipecolate + Oxygen --> (S)-2,3,4,5-Tetrahydropyridine-2-carboxylate + Hydrogen peroxide (LPCOXc_MitoCore), EC 1.5.3.7
   Oxygen + L-Pipecolate -> Hydrogen peroxide + H + (S)-2,3,4,5-Tetrahydropyridine-2-carboxylate  (cytosol)
   Genes: PIPOX

5. RE1254C (S)-2,3,4,5-Tetrahydropyridine-2-carboxylate + H2O --> L-2-Aminoadipate 6-semialdehyde (RE1254C), EC 1.4.1.18
   H2O + H + (S)-2,3,4,5-Tetrahydropyridine-2-carboxylate <-> L-2-Aminoadipate 6-semialdehyde  (cytosol)
   Genes: unknown gene

6. r0594 L-2-Aminoadipate6-semialdehyde+NAD++H2O-->L-2-Aminoadipate+NADH+H+ (r0594_GPRSPLIT_1), EC 1.2.1.31
   H2O [cytosol] + NAD [cytosol] + L-2-Aminoadipate 6-semialdehyde [cytosol] + 7.19632e-06 Pseudo-metabolite of protein ENSG00000164904 [sMOMENT] + 0.000420891 prot_pool pseudometabolite for unmeasured proteins [autoPACMEN] -> 2 H [cytosol] + NADH [cytosol] + L-2-Aminoadipate [cytosol]
   Genes: ALDH7A1

7. 2AMADPTmB MitoCore Oxodicarboxylate carrier (ODC) - L-aminoadipate (in) for oxoglutarate (out) (2AMADPTmB_MitoCore)
   2-Oxoglutarate [mitochondrion] + L-2-Aminoadipate [cytosol] + 0.82 Proton Motive Force [cytosol] -> 2-Oxoglutarate [cytosol] + L-2-Aminoadipate [mitochondrion] + 0.82 Proton Motive Force [mitochondrion]
   Genes: SLC25A21

8. 2AMADPTmC MitoCore Oxodicarboxylate carrier (ODC) reverse - L-aminoadipate (out) for oxoglutarate (in) (2AMADPTmC_MitoCore)
   2-Oxoglutarate [cytosol] + L-2-Aminoadipate [mitochondrion] + H [cytosol] + 0.18 Proton Motive Force [cytosol] -> 2-Oxoglutarate [mitochondrion] + L-2-Aminoadipate [cytosol] + H [mitochondrion] + 0.18 Proton Motive Force [mitochondrion]
   Genes: SLC25A21

9. 1PPDCRc NADPH MitoCore delta1-Piperideine-2-carboxylate + NADPH + H+ --> L-Pipecolate + NADP+ (1PPDCRc_NADPH_MitoCore), EC 1.5.1.1, 1.5.1.21
   H + delta1-Piperideine-2-carboxylate + NADPH -> L-Pipecolate + NADP  (cytosol)
   Genes: unknown gene

Genes: Non-Enzymatic, PIPOX, SLC25A21, ALDH7A1